Arginine and proline metabolism in Oscillibacter sp. CAG:155
Subsystem of 1262910.0 (lanl/friendlyNets), a genome-scale metabolic model of Oscillibacter sp. CAG:155. It holds 18 reactions and 20 genes.
The model file names no subsystems; reactions are grouped by the subsystem or pathway that their identifiers have in BiGG, VMH, KEGG or MetaCyc, so a group may be only a fragment of its pathway.

reaction | equation | compartment | EC | gene rule | PMID
rxn00395_c0: L-Arginine iminohydrolase | H2O + L-Arginine → Citrulline + NH3 | cytosol | 3.5.3.6 | CDC69874.1 | -
rxn01637_c0: N2-Acetyl-L-ornithine:2-oxoglutarate aminotransferase | 2-Oxoglutarate + N-Acetylornithine ⇌ 2-Acetamido-5-oxopentanoate + L-Glutamate | cytosol | 2.6.1.11 | CDC68355.1 | -
rxn00179_c0: ATP:L-glutamate 5-phosphotransferase | L-Glutamate + ATP → L-Glutamyl 5-phosphate + ADP | cytosol | 2.7.2.11 | CDC68400.1 | -
rxn02373_c0: L-glutamate-5-semialdehyde:NADP+ 5-oxidoreductase (phosphorylating) | NADPH + H+ + L-Glutamyl 5-phosphate → L-Glutamate5-semialdehyde + NADP + Phosphate | cytosol | 1.2.1.41 | CDC68401.1 | -
rxn02374_c0: L-glutamate 5-semialdehyde dehydratase (spontaneous) | L-Glutamate5-semialdehyde → H2O + H+ + 1-Pyrroline-5-carboxylate | cytosol | - | - | -
rxn00931_c0: L-Proline:NADP+ 5-oxidoreductase | NADP + L-Proline ⇌ 1-Pyrroline-5-carboxylate + NADPH + 2 H+ | cytosol | 1.5.1.2 | CDC68402.1 | -
rxn00929_c0: L-Proline:NAD+ 5-oxidoreductase | NAD + L-Proline ⇌ NADH + 2 H+ + 1-Pyrroline-5-carboxylate | cytosol | 1.5.1.2 | CDC68402.1 | -
rxn00192_c0: Acetyl-CoA:L-glutamate N-acetyltransferase | Acetyl-CoA + L-Glutamate → N-Acetyl-L-glutamate + CoA + H+ | cytosol | 2.3.1.1 | CDC68353.1 or CDC71043.1 or CDC73591.1 or CDC67950.1 | -
rxn01636_c0: N2-Acetyl-L-ornithine:L-glutamate N-acetyltransferase | N-Acetylornithine + L-Glutamate ⇌ Ornithine + N-Acetyl-L-glutamate | cytosol | 2.3.1.35 | CDC68353.1 | -
rxn01019_c0: Carbamoyl-phosphate:L-ornithine carbamoyltransferase | Ornithine + Carbamoylphosphate → Phosphate + H+ + Citrulline | cytosol | 2.1.3.3 | CDC69879.1 or CDC68356.1 | -
rxn01917_c0: ATP:N-acetyl-L-glutamate 5-phosphotransferase | ATP + N-Acetyl-L-glutamate ⇌ n-acetylglutamyl-phosphate + ADP | cytosol | 2.7.2.8 | CDC68354.1 | -
rxn02465_c0: N-acetyl-L-glutamate-5-semialdehyde:NADP+ 5-oxidoreductase (phosphrylating) | NADPH + H+ + n-acetylglutamyl-phosphate → NADP + Phosphate + 2-Acetamido-5-oxopentanoate | cytosol | 1.2.1.38 | CDC68352.1 or CDC68351.1 | -
rxn00405_c0: L-arginine carboxy-lyase (agmatine-forming) | L-Arginine + H+ → Agmatine + CO2 | cytosol | 4.1.1.19 | CDC68223.1 | -
rxn00858_c0: Agmatine amidinohydrolase | H2O + Agmatine → Urea + Putrescine | cytosol | 3.5.3.11 | CDC68221.1 | -
rxn15947_c0: carboxyspermidine:NADP+ oxidoreductase | NADPH + H+ + Putrescine + L-Aspartate4-semialdehyde ⇌ H2O + NADP + (2S)-2-amino-5-[(3-aminopropyl)amino]pentanoate | cytosol | 1.5.1.-, 1.5.1.43 | CDC68219.1 or CDC68220.1 | -
rxn15949_c0: carboxyspermidine carboxy-lyase (spermidine-forming) | (2S)-2-amino-5-[(3-aminopropyl)amino]pentanoate + H+ → CO2 + Spermidine | cytosol | 4.1.1.-, 4.1.1.96 | CDC68218.1 | -
rxn01459_c0: 4-Aminobutyraldehyde:NAD+ oxidoreductase | 4-Aminobutanal + H2O + NADP → GABA + NADPH + 2 H+ | cytosol | 1.2.1.3 | CDC70985.1 | -
rxn01851_c0: 4-aminobutanal:NAD+ 1-oxidoreductase | H2O + NAD + 4-Aminobutanal → NADH + 2 H+ + GABA | cytosol | 1.2.1.-, 1.2.1.19, 1.2.1.3 | CDC70985.1 | -